One subsystem of AGORA2 Staphylococcus aureus subsp aureus PB32, a genome-scale metabolic model of Staphylococcus aureus subsp aureus PB32, version 2.01: 6 reactions and 4 genes.

1. (5-Glutamyl)-peptide:amino-acid 5-glutamyltransferase, EC 2.3.2.2
   L-3-Cyanoalanine + L-glutamate + H+ ⇌ gamma-Glutamyl-beta-cyanoalanine + H2O  (cytosol)
   Genes: D933_RS0104215

2. (5-Glutamyl)-peptide:amino-acid 5-glutamyltransferase, EC 2.3.2.2
   L-3-Cyanoalanine + L-glutamate + 2 H+ → gamma-Glutamyl-3-aminopropiononitrile + CO2 + H2O  (cytosol)
   Genes: D933_RS0104215

3. Alanyl Aminopeptidase (Cys-Gly), EC 3.4.11.1, 3.4.11.2, 3.4.11.23, 3.4.13.-, 3.4.13.18
   L-cysteinylglycine + H2O → L-cysteine + Glycine  (cytosol)
   Genes: D933_RS0101720 or D933_RS0105645 or D933_RS0106395

4. Gamma-Glutamylcysteine Synthetase, EC 6.3.2.2
   ATP + L-cysteine + L-glutamate → ADP + gamma-L-Glutamyl-L-cysteine + H+ + phosphate  (cytosol)

5. Glutathione Synthetase, EC 6.3.2.3
   ATP + gamma-L-Glutamyl-L-cysteine + Glycine → ADP + Reduced glutathione + H+ + phosphate  (cytosol)

6. Gamma-glutamyltransferase, EC 2.3.2.2
   L-cysteinylglycine + L-glutamate → Reduced glutathione + H2O  (cytosol)
   Genes: D933_RS0104215

Genes: D933_RS0104215, D933_RS0101720, D933_RS0105645, D933_RS0106395

Subsystem: Glutathione metabolism